Aminoacyl-tRNA biosynthesis in an organism or community that the file does not name
Subsystem of Model Exported from COBRA Toolbox (emilpaulitz/PCM), a genome-scale metabolic model of an organism or community that the file does not name. It holds 20 reactions and 10 genes.

reaction | equation | compartment | EC | gene rule | PMID
L-alanine:tRNA(Ala) ligase (AMP-forming) | Adenosine 5-triphosphate + L-Alanine + tRNA(Ala) -> Diphosphate, Pyrophosphate + Adenosine 5-monophosphate + L-Alanyl-tRNA | chloroplast | 6.1.1.7 | - | -
L-Cysteine:tRNA(Cys) ligase (AMP-forming) | Adenosine 5-triphosphate + Cysteine + tRNA(Cys) <-> Diphosphate, Pyrophosphate + Adenosine 5-monophosphate + L-Cysteinyl-tRNA(Cys) | chloroplast | 6.1.1.16 | - | -
L-Methionine:tRNAMet ligase (AMP-forming) | Adenosine 5-triphosphate + L-Methionine + tRNA(Met) <-> Diphosphate, Pyrophosphate + Adenosine 5-monophosphate + L-Methionyl-tRNA | chloroplast | 6.1.1.10 | GH714_010327 or GH714_035775 | -
L-Isoleucine:tRNA(Ile) ligase (AMP-forming) | Adenosine 5-triphosphate + L-Isoleucine + tRNA(Ile) <-> Diphosphate, Pyrophosphate + Adenosine 5-monophosphate + L-Isoleucyl-tRNA(Ile) | chloroplast | 6.1.1.5 | - | -
L-Valine:tRNAVal ligase (AMP-forming) | Adenosine 5-triphosphate + L-Valine + tRNA(Val) <-> Diphosphate, Pyrophosphate + Adenosine 5-monophosphate + L-Valyl-tRNA(Val) | chloroplast | 6.1.1.9 | GH714_013951 | -
L-Tryptophan -tRNA(Trp) ligase (AMP-forming) | Adenosine 5-triphosphate + L-Tryptophan + tRNA(Trp) <-> Diphosphate, Pyrophosphate + Adenosine 5-monophosphate + L-Tryptophanyl-tRNA(Trp) | chloroplast | 6.1.1.2 | - | -
L-glutamine:tRNA(Gln) ligase (AMP-forming) | Adenosine 5-triphosphate + Glutamine + tRNA(Gln) <-> Diphosphate, Pyrophosphate + Adenosine 5-monophosphate + Glutaminyl-tRNA | chloroplast | 6.1.1.18 | - | -
L-histidine:tRNA(His) ligase (AMP-forming) | Adenosine 5-triphosphate + L-Histidine + tRNA(His) <-> Diphosphate, Pyrophosphate + Adenosine 5-monophosphate + L-Histidyl-tRNA(His) | chloroplast | 6.1.1.21 | - | -
L-leucine:tRNA(Leu) ligase (AMP-forming) | Adenosine 5-triphosphate + L-Leucine + tRNA(Leu) <-> Diphosphate, Pyrophosphate + Adenosine 5-monophosphate + L-Leucyl-tRNA | chloroplast | 6.1.1.4 | - | -
L-phenylalanine:tRNA(Ala) ligase (AMP-forming) | Adenosine 5-triphosphate + Phenylalanine + tRNA(Phe) <-> Diphosphate, Pyrophosphate + Adenosine 5-monophosphate + L-Phenylalanyl-tRNA(Phe) | chloroplast | 6.1.1.20 | - | -
L-threonine:tRNA(Thr) ligase (AMP-forming) | Adenosine 5-triphosphate + L-Threonine + tRNA(Thr) <-> Diphosphate, Pyrophosphate + Adenosine 5-monophosphate + L-Threonyl-tRNA(Thr) | chloroplast | 6.1.1.3 | - | -
Glu-tRNA(Gln):L-glutamine amido-ligase (ADP-forming) | Adenosine 5-diphosphate + Orthophosphate + Glutamate + 2 H+, proton + Glutaminyl-tRNA -> H2O, water + Adenosine 5-triphosphate + Glutamine + L-Glutamyl-tRNA(Gln) | chloroplast | 6.3.5.7 | lcl_JAAGAX010000010.1_prot_KAF2302198.1_1617 | -
L-arginine:tRNA(Arg) ligase (AMP-forming) | Adenosine 5-triphosphate + L-Arginine + tRNA(Arg) -> Diphosphate, Pyrophosphate + Adenosine 5-monophosphate + L-Arginyl-tRNA(Arg) | chloroplast | 6.1.1.19 | - | -
glycine:tRNA(Gly) ligase (AMP-forming) | Adenosine 5-triphosphate + Glycine + tRNA(Gly) -> Diphosphate, Pyrophosphate + Adenosine 5-monophosphate + Glycyl-tRNA(Gly) | chloroplast | 6.1.1.14 | GH714_019304 | -
L-serine:tRNA(Ser) ligase (AMP-forming) | Adenosine 5-triphosphate + Serine + tRNA(Ser) -> Diphosphate, Pyrophosphate + Adenosine 5-monophosphate + L-Seryl-tRNA(Ser) | chloroplast | 6.1.1.11 | GH714_002700 | -
L-lysine:tRNALys ligase (AMP-forming) | Adenosine 5-triphosphate + Lysine + tRNA(Lys) -> Diphosphate, Pyrophosphate + Adenosine 5-monophosphate + L-Lysyl-tRNA | chloroplast | 6.1.1.6 | - | -
L-asparagine:tRNA(Asn) ligase (AMP-forming) | Adenosine 5-triphosphate + L-Asparagine + tRNA(Asn) -> Diphosphate, Pyrophosphate + Adenosine 5-monophosphate + L-Asparaginyl-tRNA(Asn) | chloroplast | 6.1.1.22 | - | -
L-aspartate:tRNA(Asp) ligase (AMP-forming) | Adenosine 5-triphosphate + Aspartate + tRNA(Asp) -> Diphosphate, Pyrophosphate + Adenosine 5-monophosphate + L-Aspartyl-tRNA(Asp) | chloroplast | 6.1.1.12, 6.1.1.23 | lcl_JAAGAX010000013.1_prot_KAF2294302.1_1702 | -
L-tyrosine:tRNA(Tyr) ligase (AMP-forming) | Adenosine 5-triphosphate + L-Tyrosine + tRNA(Tyr) -> Diphosphate, Pyrophosphate + Adenosine 5-monophosphate + L-Tyrosyl-tRNA(Tyr) | chloroplast | 6.1.1.1 | GH714_028768 or GH714_028848 or GH714_032737 | -
L-proline:tRNA(Pro) ligase (AMP-forming) | Adenosine 5-triphosphate + L-Proline + tRNA(Pro) -> Diphosphate, Pyrophosphate + Adenosine 5-monophosphate + L-Prolyl-tRNA(Pro) | chloroplast | 6.1.1.15 | - | -

Genes: GH714_019304, GH714_002700, GH714_010327, GH714_035775, GH714_013951, lcl_JAAGAX010000013.1_prot_KAF2294302.1_1702, GH714_028768, GH714_028848, GH714_032737, lcl_JAAGAX010000010.1_prot_KAF2302198.1_1617